RAW264_7_withacetate_lactate (mabouelkheirdepauw/modelwithlactateandacetate): Transport (part 2 of 3)
Organism: Mus musculus
476 reactions and 187 genes.

160. Arginine mitochondrial transport via ornithine carrier (ARGtm)
   L-Arginine [cytoplasm] + H+ [mitochondrion] <=> L-Arginine [mitochondrion] + H+ [cytoplasm]
   Genes: (Slc25a2) or (Slc25a15)

161. L-ascorbate transport via facilitated diffusion (ASCBt)
   L-Ascorbate [extracellular] <=> L-Ascorbate [cytoplasm]

162. L-ascorbate transport via proton symport (ASCBt4)
   L-Ascorbate [extracellular] + Sodium [extracellular] <=> L-Ascorbate [cytoplasm] + Sodium [cytoplasm]
   Genes: (Slc23a2) or (Slc23a1) or (Slc23a2) or (Slc23a1)

163. V-type ATPase, H+ transporting, lysosomal (ATPasel), EC 3.6.3.14
   ATP [cytoplasm] + H2O [cytoplasm] + 3 H+ [cytoplasm] => ADP [cytoplasm] + 4 H+ [lysosome] + Phosphate [cytoplasm]
   Genes: (Atp6v0b and Atp6v0c-ps2 and Atp6v0a4 and Atp6v0e and Atp6v0d2 or Atp6v0b and Atp6v0c-ps2 and Atp6v0a4 and Atp6v0e and Atp6v0d1 or Atp6v0b and Atp6v0c-ps2 and Atp6v0e and Atp6v0a1 and Atp6v0d2 or Atp6v0b and Atp6v0c-ps2 and Atp6v0e and Atp6v0a1 and Atp6v0d1 or Atp6v0b and Atp6v0c-ps2 and Atp6v0e and Atp6v0a4 and Atp6v0d2 or Atp6v0b and Atp6v0c-ps2 and Atp6v0e and Tcirg1 and Atp6v0d1 or Atp6v0b and Atp6v0c-ps2 and Atp6v0e and Atp6v0d2 and Atp6v0a4 or Atp6v0b and Atp6v0c-ps2 and Atp6v0e and Atp6v0d1 and Atp6v0a2 or Atp6v0b and Atp6v0c-ps2 and Atp6v0e and Tcirg1 and Atp6v0d2 or Atp6v0b and Atp6v0c-ps2 and Atp6v0e and Atp6v0a4 and Atp6v0d1 or Atp6v0b and Atp6v0c-ps2 and Atp6v0e and Atp6v0d2 and Atp6v0a2 or Atp6v0b and Atp6v0c-ps2 and Atp6v0e and Atp6v0d1 and Atp6v0a4 or Atp6v0b and Atp6v0c-ps2 and Atp6v0e and Tcirg1 and Atp6v0d2 or Atp6v0b and Atp6v0c-ps2 and Atp6v0e and Tcirg1 and Atp6v0d1) and (Atp6v1d and Atp6v1f and Atp6v1g1 and Atp6v1e1 and Atp6v1c1 and Atp6v1a and Atp6v1h and Atp6v1b2 or Atp6v1d and Atp6v1f and Atp6v1g3 and Atp6v1b1 and Atp6v1e2 and Atp6v1h and Atp6v1c1 and Atp6v1a or Atp6v1d and Atp6v1h and Atp6v1f and Atp6v1g2 and Atp6v1c2 and Atp6v1b1 and Atp6v1a and Atp6v1e2 or Atp6v1d and Atp6v1f and Atp6v1c1 and Atp6v1g2 and Atp6v1a and Atp6v1h and Atp6v1e2 and Atp6v1b2 or Atp6v1d and Atp6v1g2 and Atp6v1f and Atp6v1b1 and Atp6v1h and Atp6v1e1 and Atp6v1a and Atp6v1c1 or Atp6v1d and Atp6v1h and Atp6v1g2 and Atp6v1f and Atp6v1e1 and Atp6v1c2 and Atp6v1b1 and Atp6v1a or Atp6v1d and Atp6v1h and Atp6v1f and Atp6v1g3 and Atp6v1e1 and Atp6v1c2 and Atp6v1a and Atp6v1b2 or Atp6v1d and Atp6v1f and Atp6v1e2 and Atp6v1g3 and Atp6v1h and Atp6v1c1 and Atp6v1a and Atp6v1b2 or Atp6v1d and Atp6v1f and Atp6v1g3 and Atp6v1c2 and Atp6v1e1 and Atp6v1a and Atp6v1h and Atp6v1b2 or Atp6v1d and Atp6v1f and Atp6v1g2 and Atp6v1b1 and Atp6v1h and Atp6v1e1 and Atp6v1c1 and Atp6v1a or Atp6v1d and Atp6v1g2 and Atp6v1f and Atp6v1b1 and Atp6v1a and Atp6v1h and Atp6v1e2 and Atp6v1c1 or Atp6v1d and Atp6v1h and Atp6v1f and Atp6v1c2 and Atp6v1b1 and Atp6v1a and Atp6v1g1 and Atp6v1e2 or Atp6v1d and Atp6v1h and Atp6v1g2 and Atp6v1f and Atp6v1c1 and Atp6v1b1 and Atp6v1a and Atp6v1e2 or Atp6v1d and Atp6v1g2 and Atp6v1f and Atp6v1h and Atp6v1e1 and Atp6v1a and Atp6v1b2 and Atp6v1c1 or Atp6v1d and Atp6v1f and Atp6v1c2 and Atp6v1b1 and Atp6v1e2 and Atp6v1g3 and Atp6v1h and Atp6v1a or Atp6v1d and Atp6v1h and Atp6v1g2 and Atp6v1f and Atp6v1b1 and Atp6v1a and Atp6v1e2 and Atp6v1c1 or Atp6v1d and Atp6v1f and Atp6v1c2 and Atp6v1g3 and Atp6v1h and Atp6v1e1 and Atp6v1a and Atp6v1b2 or Atp6v1d and Atp6v1f and Atp6v1g2 and Atp6v1e1 and Atp6v1a and Atp6v1h and Atp6v1b2 and Atp6v1c1 or Atp6v1d and Atp6v1f and Atp6v1c2 and Atp6v1b1 and Atp6v1g3 and Atp6v1e1 and Atp6v1a and Atp6v1h or Atp6v1d and Atp6v1f and Atp6v1g3 and Atp6v1a and Atp6v1h and Atp6v1e2 and Atp6v1c1 and Atp6v1b2 or Atp6v1d and Atp6v1f and Atp6v1g2 and Atp6v1c2 and Atp6v1b1 and Atp6v1e2 and Atp6v1h and Atp6v1a or Atp6v1d and Atp6v1g2 and Atp6v1f and Atp6v1c2 and Atp6v1a and Atp6v1h and Atp6v1e2 and Atp6v1b2 or Atp6v1d and Atp6v1f and Atp6v1g2 and Atp6v1a and Atp6v1h and Atp6v1e2 and Atp6v1c1 and Atp6v1b2 or Atp6v1d and Atp6v1f and Atp6v1g3 and Atp6v1c1 and Atp6v1b1 and Atp6v1a and Atp6v1h and Atp6v1e2 or Atp6v1d and Atp6v1f and Atp6v1b1 and Atp6v1e2 and Atp6v1g3 and Atp6v1h and Atp6v1c1 and Atp6v1a or Atp6v1d and Atp6v1g2 and Atp6v1f and Atp6v1c2 and Atp6v1h and Atp6v1e1 and Atp6v1a and Atp6v1b2 or Atp6v1d and Atp6v1h and Atp6v1f and Atp6v1g3 and Atp6v1e1 and Atp6v1b1 and Atp6v1a and Atp6v1c1 or Atp6v1d and Atp6v1f and Atp6v1h and Atp6v1g3 and Atp6v1c2 and Atp6v1b1 and Atp6v1e2 and Atp6v1a or Atp6v1d and Atp6v1f and Atp6v1g3 and Atp6v1c2 and Atp6v1b1 and Atp6v1e1 and Atp6v1a and Atp6v1h or Atp6v1d and Atp6v1f and Atp6v1e1 and Atp6v1a and Atp6v1h and Atp6v1g1 and Atp6v1c1 and Atp6v1b2 or Atp6v1d and Atp6v1f and Atp6v1b1 and Atp6v1e2 and Atp6v1g3 and Atp6v1h and Atp6v1a and Atp6v1c1 or Atp6v1d and Atp6v1f and Atp6v1g2 and Atp6v1b1 and Atp6v1e2 and Atp6v1h and Atp6v1c1 and Atp6v1a or Atp6v1d and Atp6v1h and Atp6v1f and Atp6v1g3 and Atp6v1e1 and Atp6v1c1 and Atp6v1a and Atp6v1b2 or Atp6v1d and Atp6v1h and Atp6v1f and Atp6v1c1 and Atp6v1a and Atp6v1g1 and Atp6v1e2 and Atp6v1b2 or Atp6v1d and Atp6v1f and Atp6v1g2 and Atp6v1b1 and Atp6v1a and Atp6v1h and Atp6v1e2 and Atp6v1c1 or Atp6v1d and Atp6v1h and Atp6v1f and Atp6v1g3 and Atp6v1a and Atp6v1e2 and Atp6v1c1 and Atp6v1b2 or Atp6v1d and Atp6v1h and Atp6v1f and Atp6v1e1 and Atp6v1g2 and Atp6v1c2 and Atp6v1a and Atp6v1b2 or Atp6v1d and Atp6v1f and Atp6v1g3 and Atp6v1h and Atp6v1e1 and Atp6v1c1 and Atp6v1a and Atp6v1b2 or Atp6v1d and Atp6v1h and Atp6v1f and Atp6v1e1 and Atp6v1b1 and Atp6v1a and Atp6v1g3 and Atp6v1c1 or Atp6v1d and Atp6v1h and Atp6v1f and Atp6v1b1 and Atp6v1g2 and Atp6v1e2 and Atp6v1a and Atp6v1c1 or Atp6v1d and Atp6v1g2 and Atp6v1f and Atp6v1c2 and Atp6v1b1 and Atp6v1h and Atp6v1e1 and Atp6v1a or Atp6v1d and Atp6v1f and Atp6v1g2 and Atp6v1b1 and Atp6v1e1 and Atp6v1a and Atp6v1h and Atp6v1c1 or Atp6v1d and Atp6v1g2 and Atp6v1f and Atp6v1c2 and Atp6v1b1 and Atp6v1e2 and Atp6v1h and Atp6v1a or Atp6v1d and Atp6v1f and Atp6v1g3 and Atp6v1b1 and Atp6v1e1 and Atp6v1a and Atp6v1h and Atp6v1c1 or Atp6v1d and Atp6v1f and Atp6v1g3 and Atp6v1b1 and Atp6v1e2 and Atp6v1h and Atp6v1a and Atp6v1c1 or Atp6v1d and Atp6v1f and Atp6v1e1 and Atp6v1b1 and Atp6v1a and Atp6v1h and Atp6v1g1 and Atp6v1c1 or Atp6v1d and Atp6v1h and Atp6v1f and Atp6v1e1 and Atp6v1g2 and Atp6v1a and Atp6v1c1 and Atp6v1b2 or Atp6v1d and Atp6v1f and Atp6v1g3 and Atp6v1e1 and Atp6v1c1 and Atp6v1a and Atp6v1h and Atp6v1b2 or Atp6v1d and Atp6v1h and Atp6v1f and Atp6v1e1 and Atp6v1c1 and Atp6v1a and Atp6v1g1 and Atp6v1b2 or Atp6v1d and Atp6v1f and Atp6v1g3 and Atp6v1c2 and Atp6v1e2 and Atp6v1h and Atp6v1a and Atp6v1b2 or Atp6v1d and Atp6v1f and Atp6v1g3 and Atp6v1c2 and Atp6v1h and Atp6v1e1 and Atp6v1a and Atp6v1b2 or Atp6v1d and Atp6v1f and Atp6v1c2 and Atp6v1b1 and Atp6v1g3 and Atp6v1h and Atp6v1e1 and Atp6v1a or Atp6v1d and Atp6v1f and Atp6v1c2 and Atp6v1b1 and Atp6v1a and Atp6v1h and Atp6v1g1 and Atp6v1e2 or Atp6v1d and Atp6v1h and Atp6v1g2 and Atp6v1f and Atp6v1a and Atp6v1e2 and Atp6v1c1 and Atp6v1b2 or Atp6v1d and Atp6v1h and Atp6v1f and Atp6v1g3 and Atp6v1e1 and Atp6v1a and Atp6v1c1 and Atp6v1b2 or Atp6v1d and Atp6v1h and Atp6v1f and Atp6v1e1 and Atp6v1c1 and Atp6v1g2 and Atp6v1a and Atp6v1b2 or Atp6v1d and Atp6v1f and Atp6v1g2 and Atp6v1c2 and Atp6v1h and Atp6v1e1 and Atp6v1a and Atp6v1b2 or Atp6v1d and Atp6v1f and Atp6v1c1 and Atp6v1a and Atp6v1h and Atp6v1g1 and Atp6v1e2 and Atp6v1b2 or Atp6v1d and Atp6v1h and Atp6v1f and Atp6v1e1 and Atp6v1b1 and Atp6v1a and Atp6v1g1 and Atp6v1c1 or Atp6v1d and Atp6v1f and Atp6v1c2 and Atp6v1a and Atp6v1h and Atp6v1g1 and Atp6v1e2 and Atp6v1b2 or Atp6v1d and Atp6v1g2 and Atp6v1f and Atp6v1a and Atp6v1h and Atp6v1e2 and Atp6v1c1 and Atp6v1b2 or Atp6v1d and Atp6v1f and Atp6v1b1 and Atp6v1g3 and Atp6v1e1 and Atp6v1c1 and Atp6v1a and Atp6v1h or Atp6v1d and Atp6v1f and Atp6v1g2 and Atp6v1c2 and Atp6v1a and Atp6v1h and Atp6v1e2 and Atp6v1b2 or Atp6v1d and Atp6v1h and Atp6v1f and Atp6v1c1 and Atp6v1b1 and Atp6v1a and Atp6v1g1 and Atp6v1e2 or Atp6v1d and Atp6v1f and Atp6v1g3 and Atp6v1h and Atp6v1e1 and Atp6v1c1 and Atp6v1a and Atp6v1b2 or Atp6v1d and Atp6v1f and Atp6v1c1 and Atp6v1a and Atp6v1h and Atp6v1e2 and Atp6v1g3 and Atp6v1b2 or Atp6v1d and Atp6v1f and Atp6v1g2 and Atp6v1c2 and Atp6v1b1 and Atp6v1h and Atp6v1e1 and Atp6v1a or Atp6v1d and Atp6v1g2 and Atp6v1f and Atp6v1h and Atp6v1e1 and Atp6v1c1 and Atp6v1a and Atp6v1b2 or Atp6v1d and Atp6v1f and Atp6v1g3 and Atp6v1c1 and Atp6v1a and Atp6v1h and Atp6v1e2 and Atp6v1b2 or Atp6v1d and Atp6v1f and Atp6v1b1 and Atp6v1g3 and Atp6v1e1 and Atp6v1a and Atp6v1h and Atp6v1c1 or Atp6v1d and Atp6v1f and Atp6v1a and Atp6v1h and Atp6v1e2 and Atp6v1g3 and Atp6v1c1 and Atp6v1b2 or Atp6v1d and Atp6v1f and Atp6v1b1 and Atp6v1g1 and Atp6v1e2 and Atp6v1h and Atp6v1c1 and Atp6v1a or Atp6v1d and Atp6v1h and Atp6v1f and Atp6v1c2 and Atp6v1b1 and Atp6v1a and Atp6v1e2 and Atp6v1g3 or Atp6v1d and Atp6v1h and Atp6v1f and Atp6v1c1 and Atp6v1a and Atp6v1e2 and Atp6v1g3 and Atp6v1b2 or Atp6v1d and Atp6v1h and Atp6v1f and Atp6v1e1 and Atp6v1a and Atp6v1g1 and Atp6v1c1 and Atp6v1b2 or Atp6v1d and Atp6v1g2 and Atp6v1f and Atp6v1e1 and Atp6v1a and Atp6v1h and Atp6v1b2 and Atp6v1c1 or Atp6v1d and Atp6v1g2 and Atp6v1f and Atp6v1h and Atp6v1c2 and Atp6v1a and Atp6v1e2 and Atp6v1b2 or Atp6v1d and Atp6v1f and Atp6v1g3 and Atp6v1b1 and Atp6v1h and Atp6v1e1 and Atp6v1c1 and Atp6v1a or Atp6v1d and Atp6v1f and Atp6v1c2 and Atp6v1g1 and Atp6v1h and Atp6v1e1 and Atp6v1a and Atp6v1b2 or Atp6v1d and Atp6v1f and Atp6v1c2 and Atp6v1b1 and Atp6v1g1 and Atp6v1h and Atp6v1e1 and Atp6v1a or Atp6v1d and Atp6v1f and Atp6v1e1 and Atp6v1c1 and Atp6v1b1 and Atp6v1a and Atp6v1h and Atp6v1g1 or Atp6v1d and Atp6v1h and Atp6v1g2 and Atp6v1f and Atp6v1c1 and Atp6v1a and Atp6v1e2 and Atp6v1b2 or Atp6v1d and Atp6v1f and Atp6v1b1 and Atp6v1g2 and Atp6v1e1 and Atp6v1c1 and Atp6v1a and Atp6v1h or Atp6v1d and Atp6v1f and Atp6v1c2 and Atp6v1e2 and Atp6v1g3 and Atp6v1h and Atp6v1a and Atp6v1b2 or Atp6v1d and Atp6v1f and Atp6v1g3 and Atp6v1h and Atp6v1e1 and Atp6v1a and Atp6v1b2 and Atp6v1c1 or Atp6v1d and Atp6v1h and Atp6v1f and Atp6v1g3 and Atp6v1c1 and Atp6v1b1 and Atp6v1a and Atp6v1e2 or Atp6v1d and Atp6v1h and Atp6v1f and Atp6v1e1 and Atp6v1c2 and Atp6v1a and Atp6v1g3 and Atp6v1b2 or Atp6v1d and Atp6v1h and Atp6v1f and Atp6v1g3 and Atp6v1b1 and Atp6v1a and Atp6v1e2 and Atp6v1c1 or Atp6v1d and Atp6v1f and Atp6v1e1 and Atp6v1c2 and Atp6v1a and Atp6v1h and Atp6v1g1 and Atp6v1b2 or Atp6v1d and Atp6v1g2 and Atp6v1f and Atp6v1h and Atp6v1c1 and Atp6v1b1 and Atp6v1a and Atp6v1e2 or Atp6v1d and Atp6v1f and Atp6v1b1 and Atp6v1g3 and Atp6v1h and Atp6v1e1 and Atp6v1a and Atp6v1c1 or Atp6v1d and Atp6v1f and Atp6v1g2 and Atp6v1e2 and Atp6v1h and Atp6v1c1 and Atp6v1a and Atp6v1b2 or Atp6v1d and Atp6v1h and Atp6v1f and Atp6v1g2 and Atp6v1c2 and Atp6v1a and Atp6v1e2 and Atp6v1b2 or Atp6v1d and Atp6v1h and Atp6v1f and Atp6v1e1 and Atp6v1c2 and Atp6v1b1 and Atp6v1a and Atp6v1g1 or Atp6v1d and Atp6v1f and Atp6v1g2 and Atp6v1c2 and Atp6v1e2 and Atp6v1h and Atp6v1a and Atp6v1b2 or Atp6v1d and Atp6v1h and Atp6v1g2 and Atp6v1f and Atp6v1e1 and Atp6v1a and Atp6v1c1 and Atp6v1b2 or Atp6v1d and Atp6v1h and Atp6v1g2 and Atp6v1f and Atp6v1e1 and Atp6v1b1 and Atp6v1a and Atp6v1c1 or Atp6v1d and Atp6v1f and Atp6v1g2 and Atp6v1b1 and Atp6v1h and Atp6v1e1 and Atp6v1a and Atp6v1c1 or Atp6v1d and Atp6v1f and Atp6v1g3 and Atp6v1b1 and Atp6v1a and Atp6v1h and Atp6v1e2 and Atp6v1c1 or Atp6v1d and Atp6v1h and Atp6v1f and Atp6v1g3 and Atp6v1e1 and Atp6v1c2 and Atp6v1b1 and Atp6v1a or Atp6v1d and Atp6v1g2 and Atp6v1f and Atp6v1c1 and Atp6v1a and Atp6v1h and Atp6v1e2 and Atp6v1b2 or Atp6v1d and Atp6v1f and Atp6v1g3 and Atp6v1c2 and Atp6v1b1 and Atp6v1e2 and Atp6v1h and Atp6v1a or Atp6v1d and Atp6v1f and Atp6v1g2 and Atp6v1c2 and Atp6v1b1 and Atp6v1e1 and Atp6v1a and Atp6v1h or Atp6v1d and Atp6v1g2 and Atp6v1f and Atp6v1c2 and Atp6v1e1 and Atp6v1a and Atp6v1h and Atp6v1b2 or Atp6v1d and Atp6v1f and Atp6v1g1 and Atp6v1e2 and Atp6v1h and Atp6v1c1 and Atp6v1a and Atp6v1b2 or Atp6v1d and Atp6v1f and Atp6v1g3 and Atp6v1e2 and Atp6v1h and Atp6v1a and Atp6v1b2 and Atp6v1c1 or Atp6v1d and Atp6v1f and Atp6v1a and Atp6v1h and Atp6v1g1 and Atp6v1e2 and Atp6v1c1 and Atp6v1b2 or Atp6v1d and Atp6v1f and Atp6v1g3 and Atp6v1c2 and Atp6v1b1 and Atp6v1a and Atp6v1h and Atp6v1e2 or Atp6v1d and Atp6v1f and Atp6v1g3 and Atp6v1h and Atp6v1e1 and Atp6v1a and Atp6v1b2 and Atp6v1c1 or Atp6v1d and Atp6v1h and Atp6v1f and Atp6v1g3 and Atp6v1e1 and Atp6v1c1 and Atp6v1b1 and Atp6v1a or Atp6v1d and Atp6v1f and Atp6v1g3 and Atp6v1c2 and Atp6v1b1 and Atp6v1h and Atp6v1e1 and Atp6v1a or Atp6v1d and Atp6v1h and Atp6v1g2 and Atp6v1f and Atp6v1c2 and Atp6v1b1 and Atp6v1a and Atp6v1e2 or Atp6v1d and Atp6v1h and Atp6v1f and Atp6v1c2 and Atp6v1a and Atp6v1g1 and Atp6v1e2 and Atp6v1b2 or Atp6v1d and Atp6v1f and Atp6v1h and Atp6v1g3 and Atp6v1e1 and Atp6v1a and Atp6v1b1 and Atp6v1c1 or Atp6v1d and Atp6v1f and Atp6v1g2 and Atp6v1e1 and Atp6v1c1 and Atp6v1a and Atp6v1h and Atp6v1b2 or Atp6v1d and Atp6v1f and Atp6v1g2 and Atp6v1e2 and Atp6v1h and Atp6v1a and Atp6v1b2 and Atp6v1c1 or Atp6v1d and Atp6v1h and Atp6v1f and Atp6v1g3 and Atp6v1c1 and Atp6v1a and Atp6v1e2 and Atp6v1b2 or Atp6v1d and Atp6v1f and Atp6v1b1 and Atp6v1g3 and Atp6v1h and Atp6v1e1 and Atp6v1c1 and Atp6v1a or Atp6v1d and Atp6v1h and Atp6v1f and Atp6v1e1 and Atp6v1c1 and Atp6v1b1 and Atp6v1a and Atp6v1g1 or Atp6v1d and Atp6v1f and Atp6v1b1 and Atp6v1a and Atp6v1h and Atp6v1e2 and Atp6v1g3 and Atp6v1c1 or Atp6v1d and Atp6v1f and Atp6v1e1 and Atp6v1c2 and Atp6v1b1 and Atp6v1a and Atp6v1h and Atp6v1g1 or Atp6v1d and Atp6v1h and Atp6v1g2 and Atp6v1f and Atp6v1e1 and Atp6v1c2 and Atp6v1a and Atp6v1b2 or Atp6v1d and Atp6v1g2 and Atp6v1f and Atp6v1b1 and Atp6v1h and Atp6v1e1 and Atp6v1c1 and Atp6v1a or Atp6v1d and Atp6v1f and Atp6v1b1 and Atp6v1a and Atp6v1h and Atp6v1g1 and Atp6v1e2 and Atp6v1c1 or Atp6v1d and Atp6v1f and Atp6v1c2 and Atp6v1g1 and Atp6v1e2 and Atp6v1h and Atp6v1a and Atp6v1b2 or Atp6v1d and Atp6v1g2 and Atp6v1f and Atp6v1b1 and Atp6v1e2 and Atp6v1h and Atp6v1a and Atp6v1c1 or Atp6v1d and Atp6v1h and Atp6v1f and Atp6v1e1 and Atp6v1c1 and Atp6v1g2 and Atp6v1b1 and Atp6v1a or Atp6v1d and Atp6v1h and Atp6v1f and Atp6v1b1 and Atp6v1a and Atp6v1e2 and Atp6v1g3 and Atp6v1c1 or Atp6v1d and Atp6v1f and Atp6v1c2 and Atp6v1g3 and Atp6v1e1 and Atp6v1a and Atp6v1h and Atp6v1b2 or Atp6v1d and Atp6v1h and Atp6v1f and Atp6v1b1 and Atp6v1a and Atp6v1g1 and Atp6v1e2 and Atp6v1c1 or Atp6v1d and Atp6v1g2 and Atp6v1f and Atp6v1b1 and Atp6v1e1 and Atp6v1a and Atp6v1h and Atp6v1c1 or Atp6v1d and Atp6v1f and Atp6v1b1 and Atp6v1g1 and Atp6v1h and Atp6v1e1 and Atp6v1a and Atp6v1c1 or Atp6v1d and Atp6v1f and Atp6v1g3 and Atp6v1e1 and Atp6v1a and Atp6v1h and Atp6v1b2 and Atp6v1c1 or Atp6v1d and Atp6v1f and Atp6v1g3 and Atp6v1c2 and Atp6v1a and Atp6v1h and Atp6v1e2 and Atp6v1b2 or Atp6v1d and Atp6v1f and Atp6v1g3 and Atp6v1e1 and Atp6v1c1 and Atp6v1a and Atp6v1h and Atp6v1b2 or Atp6v1d and Atp6v1f and Atp6v1g2 and Atp6v1c2 and Atp6v1b1 and Atp6v1a and Atp6v1h and Atp6v1e2 or Atp6v1d and Atp6v1g2 and Atp6v1f and Atp6v1e2 and Atp6v1h and Atp6v1c1 and Atp6v1a and Atp6v1b2 or Atp6v1d and Atp6v1h and Atp6v1f and Atp6v1a and Atp6v1g1 and Atp6v1e2 and Atp6v1c1 and Atp6v1b2 or Atp6v1d and Atp6v1h and Atp6v1f and Atp6v1e1 and Atp6v1c1 and Atp6v1a and Atp6v1g3 and Atp6v1b2 or Atp6v1d and Atp6v1h and Atp6v1f and Atp6v1c1 and Atp6v1g2 and Atp6v1b1 and Atp6v1a and Atp6v1e2 or Atp6v1d and Atp6v1g2 and Atp6v1f and Atp6v1e1 and Atp6v1c2 and Atp6v1b1 and Atp6v1a and Atp6v1h or Atp6v1d and Atp6v1g2 and Atp6v1f and Atp6v1c1 and Atp6v1b1 and Atp6v1a and Atp6v1h and Atp6v1e2 or Atp6v1d and Atp6v1f and Atp6v1g1 and Atp6v1h and Atp6v1e1 and Atp6v1c1 and Atp6v1a and Atp6v1b2 or Atp6v1d and Atp6v1f and Atp6v1c1 and Atp6v1g2 and Atp6v1b1 and Atp6v1a and Atp6v1h and Atp6v1e2 or Atp6v1d and Atp6v1h and Atp6v1f and Atp6v1c1 and Atp6v1g2 and Atp6v1a and Atp6v1e2 and Atp6v1b2 or Atp6v1d and Atp6v1h and Atp6v1f and Atp6v1a and Atp6v1e2 and Atp6v1g3 and Atp6v1c1 and Atp6v1b2 or Atp6v1d and Atp6v1f and Atp6v1g2 and Atp6v1h and Atp6v1e1 and Atp6v1c1 and Atp6v1a and Atp6v1b2 or Atp6v1d and Atp6v1g2 and Atp6v1f and Atp6v1b1 and Atp6v1e1 and Atp6v1c1 and Atp6v1a and Atp6v1h or Atp6v1d and Atp6v1h and Atp6v1f and Atp6v1e1 and Atp6v1g2 and Atp6v1b1 and Atp6v1a and Atp6v1c1 or Atp6v1d and Atp6v1f and Atp6v1c2 and Atp6v1b1 and Atp6v1g1 and Atp6v1e2 and Atp6v1h and Atp6v1a or Atp6v1d and Atp6v1f and Atp6v1g2 and Atp6v1b1 and Atp6v1e2 and Atp6v1h and Atp6v1a and Atp6v1c1 or Atp6v1d and Atp6v1h and Atp6v1g2 and Atp6v1f and Atp6v1c2 and Atp6v1a and Atp6v1e2 and Atp6v1b2 or Atp6v1d and Atp6v1h and Atp6v1f and Atp6v1g2 and Atp6v1a and Atp6v1e2 and Atp6v1c1 and Atp6v1b2 or Atp6v1d and Atp6v1f and Atp6v1h and Atp6v1a and Atp6v1e2 and Atp6v1b2 and Atp6v1g3 and Atp6v1c1 or Atp6v1d and Atp6v1g2 and Atp6v1f and Atp6v1e1 and Atp6v1c1 and Atp6v1a and Atp6v1h and Atp6v1b2 or Atp6v1d and Atp6v1f and Atp6v1b1 and Atp6v1g1 and Atp6v1e2 and Atp6v1h and Atp6v1a and Atp6v1c1 or Atp6v1d and Atp6v1f and Atp6v1g3 and Atp6v1e2 and Atp6v1h and Atp6v1c1 and Atp6v1a and Atp6v1b2 or Atp6v1d and Atp6v1f and Atp6v1g1 and Atp6v1e2 and Atp6v1h and Atp6v1a and Atp6v1b2 and Atp6v1c1 or Atp6v1d and Atp6v1f and Atp6v1g1 and Atp6v1h and Atp6v1e1 and Atp6v1a and Atp6v1b2 and Atp6v1c1 or Atp6v1d and Atp6v1h and Atp6v1g2 and Atp6v1f and Atp6v1e1 and Atp6v1c1 and Atp6v1b1 and Atp6v1a or Atp6v1d and Atp6v1f and Atp6v1c1 and Atp6v1b1 and Atp6v1a and Atp6v1h and Atp6v1g1 and Atp6v1e2 or Atp6v1d and Atp6v1f and Atp6v1g3 and Atp6v1b1 and Atp6v1e1 and Atp6v1c1 and Atp6v1a and Atp6v1h or Atp6v1d and Atp6v1f and Atp6v1c2 and Atp6v1g2 and Atp6v1e1 and Atp6v1a and Atp6v1h and Atp6v1b2 or Atp6v1d and Atp6v1h and Atp6v1f and Atp6v1e1 and Atp6v1g2 and Atp6v1c2 and Atp6v1b1 and Atp6v1a or Atp6v1d and Atp6v1h and Atp6v1f and Atp6v1c2 and Atp6v1a and Atp6v1e2 and Atp6v1g3 and Atp6v1b2 or Atp6v1d and Atp6v1g2 and Atp6v1f and Atp6v1c2 and Atp6v1b1 and Atp6v1a and Atp6v1h and Atp6v1e2 or Atp6v1d and Atp6v1h and Atp6v1f and Atp6v1c1 and Atp6v1b1 and Atp6v1a and Atp6v1e2 and Atp6v1g3 or Atp6v1d and Atp6v1h and Atp6v1f and Atp6v1g3 and Atp6v1c2 and Atp6v1a and Atp6v1e2 and Atp6v1b2 or Atp6v1d and Atp6v1f and Atp6v1c2 and Atp6v1b1 and Atp6v1a and Atp6v1h and Atp6v1e2 and Atp6v1g3 or Atp6v1d and Atp6v1g2 and Atp6v1f and Atp6v1e2 and Atp6v1h and Atp6v1a and Atp6v1b2 and Atp6v1c1 or Atp6v1d and Atp6v1h and Atp6v1f and Atp6v1e1 and Atp6v1c1 and Atp6v1b1 and Atp6v1a and Atp6v1g3 or Atp6v1d and Atp6v1h and Atp6v1f and Atp6v1e1 and Atp6v1c2 and Atp6v1a and Atp6v1g1 and Atp6v1b2 or Atp6v1d and Atp6v1h and Atp6v1f and Atp6v1e1 and Atp6v1c2 and Atp6v1b1 and Atp6v1a and Atp6v1g3 or Atp6v1d and Atp6v1f and Atp6v1b1 and Atp6v1g1 and Atp6v1h and Atp6v1e1 and Atp6v1c1 and Atp6v1a or Atp6v1d and Atp6v1f and Atp6v1c2 and Atp6v1a and Atp6v1h and Atp6v1e2 and Atp6v1g3 and Atp6v1b2 or Atp6v1d and Atp6v1f and Atp6v1c1 and Atp6v1b1 and Atp6v1a and Atp6v1h and Atp6v1e2 and Atp6v1g3 or Atp6v1d and Atp6v1f and Atp6v1g3 and Atp6v1e1 and Atp6v1a and Atp6v1h and Atp6v1b2 and Atp6v1c1 or Atp6v1d and Atp6v1f and Atp6v1g2 and Atp6v1h and Atp6v1e1 and Atp6v1a and Atp6v1b2 and Atp6v1c1 or Atp6v1d and Atp6v1h and Atp6v1g2 and Atp6v1f and Atp6v1e1 and Atp6v1c1 and Atp6v1a and Atp6v1b2 or Atp6v1d and Atp6v1h and Atp6v1f and Atp6v1e1 and Atp6v1a and Atp6v1g3 and Atp6v1c1 and Atp6v1b2)

164. ADP/ATP transporter, mitochondrial (ATPtm), EC 2.7.4.6
   ADP [cytoplasm] + ATP [mitochondrion] => ADP [mitochondrion] + ATP [cytoplasm]
   Genes: (Slc25a4) or (Slc25a5) or (Gm5560)

165. ATP diffusion in nucleus (ATPtn)
   ATP [cytoplasm] <=> ATP [nucleus]

166. ATP transporter, peroxisomal (ATPtx)
   ATP [cytoplasm] <=> ATP [peroxisome]

167. Beta-alanine transport, mitochondria (BALAtmr)
   beta-Alanine [cytoplasm] <=> beta-Alanine [mitochondrion]

168. (R)-3-Hydroxybutanoate transport via H+ symport (BHBt)
   (R)-3-Hydroxybutanoate [extracellular] + H+ [extracellular] <=> (R)-3-Hydroxybutanoate [cytoplasm] + H+ [cytoplasm]

169. (R)-3-Hydroxybutanoate mitochondrial transport via H+ symport (BHBtm)
   (R)-3-Hydroxybutanoate [cytoplasm] + H+ [cytoplasm] <=> (R)-3-Hydroxybutanoate [mitochondrion] + H+ [mitochondrion]

170. BTNt2
   Biotin [extracellular] + H+ [extracellular] <=> Biotin [cytoplasm] + H+ [cytoplasm]
   Genes: Slc16a1

171. Biotin uptake (antiport) (BTNt4i)
   Biotin [extracellular] + H+ [cytoplasm] => Biotin [cytoplasm] + H+ [extracellular]
   Genes: S0001

172. CGMP transport (ATP-dependent) (CGMPt)
   3;5-Cyclic GMP [cytoplasm] + ATP [cytoplasm] + H2O [cytoplasm] => 3;5-Cyclic GMP [extracellular] + ADP [cytoplasm] + H+ [cytoplasm] + Phosphate [cytoplasm]
   Genes: (Abcc4) or (Abcc5) or (Abcc5)

173. Choline intracellular transport (CHOLtr)
   Choline [endoplasmic_reticulum] <=> Choline [cytoplasm]

174. Choline transport via diffusion (cytosol to mitochondria) (CHLtm)
   Choline [cytoplasm] <=> Choline [mitochondrion]

175. Choline transport, nuclear through pores (CHOLtn)
   Choline [cytoplasm] <=> Choline [nucleus]

176. Choline uniport (CHOLtu)
   Choline [extracellular] <=> Choline [cytoplasm]
   Genes: (Slc22a2) or (Slc22a5) or (Slc22a2)

177. Cholesterol intracellular transport (CHSTEROLt2)
   Cholesterol [endoplasmic_reticulum] <=> Cholesterol [mitochondrion]

178. Cholesterol intracellular transport (CHSTEROLt3)
   Cholesterol [cytoplasm] <=> Cholesterol [mitochondrion]

179. Fatty acid intracellular transport (CLPNDCOAtx)
   clupanodonyl CoA [cytoplasm] <=> clupanodonyl CoA [peroxisome]

180. CO2 transporter via diffusion (CO2t)
   CO2 [extracellular] <=> CO2 [cytoplasm]

181. CO2 endoplasmic reticular transport via diffusion (CO2ter)
   CO2 [cytoplasm] <=> CO2 [endoplasmic_reticulum]

182. CO2 transport  diffusion   mitochondrial (CO2tm)
   CO2 [cytoplasm] <=> CO2 [mitochondrion]

183. CO2 peroxisomal transport (CO2tp)
   CO2 [cytoplasm] <=> CO2 [peroxisome]

184. COAtm
   CoA [cytoplasm] <=> CoA [mitochondrion]
   Genes: Slc25a16

185. Coenzyme A transport  nuclear (COAtn)
   CoA [cytoplasm] <=> CoA [nucleus]

186. Coenzyme A transport, peroxisomal (COAtp)
   CoA [cytoplasm] <=> CoA [peroxisome]

187. CO transporter via diffusion (COt)
   Carbon monoxide [cytoplasm] <=> Carbon monoxide [extracellular]

188. CREATt4(2)r
   Creatine [extracellular] + 2 Sodium [extracellular] <=> Creatine [cytoplasm] + 2 Sodium [cytoplasm]
   Genes: (Slc6a8) or (S0001)

189. L carnitine reversible transport (CRNt)
   L-Carnitine [extracellular] <=> L-Carnitine [cytoplasm]
   Genes: Slc22a5

190. Carnitine-propcarnitine carrier, peroxisomal (CRNCAR3tp)
   L-Carnitine [cytoplasm] + propionyl-carnitine [peroxisome] => L-Carnitine [peroxisome] + propionyl-carnitine [cytoplasm]

191. Carnitine acetylcarnitine carrier  peroxisomal (CRNCARtp)
   O-Acetylcarnitine [peroxisome] + L-Carnitine [cytoplasm] => O-Acetylcarnitine [cytoplasm] + L-Carnitine [peroxisome]

192. O acetylcarnintine transport into mitochondria via diffusion (ACRNtm)
   O-Acetylcarnitine [cytoplasm] => O-Acetylcarnitine [mitochondrion]
   Genes: Slc25a20

193. L carnitine transport out of mitochondria via diffusion (CRNtim)
   L-Carnitine [mitochondrion] => L-Carnitine [cytoplasm]
   Genes: Slc25a20

194. L-carnitine inward transport by Na+ symport (CRNtuNa)
   L-Carnitine [extracellular] + Sodium [extracellular] => L-Carnitine [cytoplasm] + Sodium [cytoplasm]
   Genes: Slc22a5

195. CTP diffusion in nucleus (CTPtn)
   CTP [cytoplasm] <=> CTP [nucleus]

196. Cytidine facilated transport in cytosol (CYTDt)
   Cytidine [extracellular] <=> Cytidine [cytoplasm]
   Genes: (Slc29a2) or (Slc29a1)

197. Cytidine transport in via sodium symport (CYTDt4)
   Cytidine [extracellular] + Sodium [extracellular] => Cytidine [cytoplasm] + Sodium [cytoplasm]
   Genes: (Slc28a1) or (Slc28a1) or (Slc28a3)

198. Cytidine transport (1:2 Na/cytd cotransport) (CYTDt5)
   Cytidine [extracellular] + 2 Sodium [extracellular] => Cytidine [cytoplasm] + 2 Sodium [cytoplasm]
   Genes: Slc28a3

199. Deoxyadenosine transport via diffusion (DADNt4)
   Deoxyadenosine [extracellular] <=> Deoxyadenosine [cytoplasm]

200. DATP diffusion in nucleus (DATPtn)
   dATP [cytoplasm] <=> dATP [nucleus]

201. Fatty acid intracellular transport (DCSPTN1COAtx)
   docosa-4;7;10;13;16-pentaenoyl coenzyme A [cytoplasm] <=> docosa-4;7;10;13;16-pentaenoyl coenzyme A [peroxisome]

202. DCTP diffusion in nucleus (DCTPtn)
   dCTP [cytoplasm] <=> dCTP [nucleus]

203. Deoxycytidine transport via diffusion (DCYTt)
   Deoxycytidine [extracellular] <=> Deoxycytidine [cytoplasm]

204. Deoyguanosine transport in mitochondria (DGSNtm)
   Deoxyguanosine [cytoplasm] <=> Deoxyguanosine [mitochondrion]

205. Dehydroascorbate transport (uniport) (DHAAt1r)
   Dehydroascorbate [extracellular] <=> Dehydroascorbate [cytoplasm]
   Genes: (Slc2a3) or (Slc2a1) or (Slc2a4)

206. Dihydrofolate reversible lysosomal transport (DHFtl)
   7;8-Dihydrofolate [cytoplasm] <=> 7;8-Dihydrofolate [lysosome]

207. Dihydrofolate reversible mitochondrial transport (DHFtm)
   7;8-Dihydrofolate [cytoplasm] <=> 7;8-Dihydrofolate [mitochondrion]

208. DIDP nuclear transport (DIDPtn)
   dIDP [cytoplasm] <=> dIDP [nucleus]

209. Deoxyinosine transport via diffusion (DINt)
   Deoxyinosine [extracellular] <=> Deoxyinosine [cytoplasm]

210. DITP nuclear transport (DITPtn)
   dITP [cytoplasm] <=> dITP [nucleus]

211. Dimethylglycine transport via diffusion (cytosol to mitochondria) (DMGtm)
   N;N-Dimethylglycine [cytoplasm] <=> N;N-Dimethylglycine [mitochondrion]

212. DNAD transport, nuclear trhough pore (DNADtn)
   Deamino-NAD+ [cytoplasm] <=> Deamino-NAD+ [nucleus]

213. DATP transport via ATP antiport (DNDPt2m)
   ATP [mitochondrion] + dATP [cytoplasm] => ATP [cytoplasm] + dATP [mitochondrion]
   Genes: Slc25a19

214. DUTP transport via ATP antiport (DNDPt43m)
   ATP [mitochondrion] + dUTP [cytoplasm] => ATP [cytoplasm] + dUTP [mitochondrion]
   Genes: Slc25a19

215. DUMP nuclear transport (DUMPtn)
   dUMP [cytoplasm] <=> dUMP [nucleus]

216. Deoxyuridine transport via diffusion (DURIt)
   Deoxyuridine [extracellular] <=> Deoxyuridine [cytoplasm]

217. Deoxyuridine  transport in nucleus (DURItn)
   Deoxyuridine [cytoplasm] <=> Deoxyuridine [nucleus]

218. D lactate transport via proton symport (D_LACt2)
   H+ [extracellular] + D-Lactate [extracellular] <=> H+ [cytoplasm] + D-Lactate [cytoplasm]
   Genes: (Slc16a7) or (Slc16a8) or (Slc16a1) or (Slc16a3)

219. Fatty acid transport via diffusion (ELAIDt)
   elaidic acid [extracellular] <=> elaidic acid [cytoplasm]

220. Estradiol intracellular transport (ESTRADIOLtr)
   Estradiol [endoplasmic_reticulum] <=> Estradiol [cytoplasm]

221. Estrone intracellular transport (ESTRONEtr)
   Estrone [endoplasmic_reticulum] <=> Estrone [cytoplasm]

222. FADH2 transporter, endoplasmic reticulum (FADH2tru)
   FADH2 [cytoplasm] => FADH2 [endoplasmic_reticulum]

223. FADH2 transport, glyoxysome (FADH2tx)
   FADH2 [cytoplasm] <=> FADH2 [peroxisome]

224. FAD transporter, endoplasmic reticulum (FADtru)
   FAD [endoplasmic_reticulum] => FAD [cytoplasm]

225. FAD transport by free diffusion, glyoxysome (FADtx)
   FAD [cytoplasm] <=> FAD [peroxisome]

226. Formaldehyde transport via diffusion (lysosomall) (FALDtly)
   Formaldehyde [lysosome] <=> Formaldehyde [cytoplasm]

227. Formaldehyde transport via diffusion (mitochondrial) (FALDtm)
   Formaldehyde [mitochondrion] <=> Formaldehyde [cytoplasm]

228. Iron (II) transport (FE2tm)
   Fe2+ [cytoplasm] + H+ [cytoplasm] => Fe2+ [mitochondrion] + H+ [mitochondrion]

229. FORt2m
   Formate [mitochondrion] <=> Formate [cytoplasm]

230. FOR transporter, endoplasmic reticulum (FORtr)
   Formate [cytoplasm] <=> Formate [endoplasmic_reticulum]

231. Lipid, flip-flop intracellular transport (FRDPtr)
   Farnesyl diphosphate [peroxisome] <=> Farnesyl diphosphate [endoplasmic_reticulum]

232. Glucose 6 phosphate endoplasmic reticular transport via diffusion (G6Pter)
   D-Glucose 6-phosphate [cytoplasm] <=> D-Glucose 6-phosphate [endoplasmic_reticulum]
   Genes: Slc37a4

233. Galactose transport (uniport) (GALt1r)
   D-Galactose [extracellular] <=> D-Galactose [cytoplasm]
   Genes: (Slc2a8) or (Slc2a1) or (Slc2a3) or (Slc2a2) or (Slc2a10)

234. Glucosamine transport (uniport) (GAMt1r)
   D-Glucosamine [extracellular] <=> D-Glucosamine [cytoplasm]
   Genes: (Slc2a1) or (Slc2a4) or (Slc2a2)

235. D-glucurono-6,3-lactone transport, endoplasmic reticulum (GLACter)
   D-glucurono-6;3-lactone [cytoplasm] <=> D-glucurono-6;3-lactone [endoplasmic_reticulum]

236. Glucuronate endoplasmic reticular transport (GLCURter)
   D-Glucuronate [cytoplasm] => D-Glucuronate [endoplasmic_reticulum]

237. Glucuronate transport into lysososme (GLCURtly)
   D-Glucuronate [cytoplasm] + H+ [cytoplasm] <=> D-Glucuronate [lysosome] + H+ [lysosome]
   Genes: Slc17a5

238. Glutamate transport, lysosomal (GLUt7l)
   L-Glutamate [lysosome] => L-Glutamate [cytoplasm]

239. Aspartate-glutamate mitochondrial shuttle (ASPGLUm)
   L-Aspartate [mitochondrion] + L-Glutamate [cytoplasm] + H+ [cytoplasm] <=> L-Aspartate [cytoplasm] + L-Glutamate [mitochondrion] + H+ [mitochondrion]
   Genes: (Slc25a12) or (Slc25a13)

240. Cysteinesulfinate-aspartate mitochondrial shuttle (3SALAASPm)
   3-Sulfino-L-alanine [mitochondrion] + L-Aspartate [cytoplasm] <=> 3-Sulfino-L-alanine [cytoplasm] + L-Aspartate [mitochondrion]
   Genes: (Slc25a13) or (Slc25a12)

241. Amino acid transporter (glu-L), mitochondrial (GLUt2m)
   L-Glutamate [cytoplasm] + H+ [cytoplasm] <=> L-Glutamate [mitochondrion] + H+ [mitochondrion]
   Genes: (Slc25a18) or (Slc25a12) or (Slc25a22) or (Slc25a13)

242. L-cystine/L-glutamate exchanger (CYSTGLUex)
   L-Cystine [extracellular] + L-Glutamate [cytoplasm] => L-Cystine [cytoplasm] + L-Glutamate [extracellular]
   Genes: Slc7a11 and Slc3a2

243. Glyoxylate transport  peroxisomal (GLXtp)
   Glyoxylate [cytoplasm] <=> Glyoxylate [peroxisome]

244. GLYBt4(2)r
   Glycine betaine [extracellular] + 2 Sodium [extracellular] <=> Glycine betaine [cytoplasm] + 2 Sodium [cytoplasm]
   Genes: Slc6a12

245. Glycine betaine transport via diffusion (mitochondria to cytosol) (GLYBtm)
   Glycine betaine [mitochondrion] <=> Glycine betaine [cytoplasm]

246. Glycolate transport, glyoxysome (GLYCLTtp)
   Glycolate [cytoplasm] => Glycolate [peroxisome]

247. Guanosine facilated transport in cytosol (GSNt)
   Guanosine [extracellular] <=> Guanosine [cytoplasm]
   Genes: (Slc29a2) or (Slc29a1)

248. Guanosine transport in via sodium symport (GSNt4)
   Guanosine [extracellular] + Sodium [extracellular] => Guanosine [cytoplasm] + Sodium [cytoplasm]
   Genes: (Slc28a2) or (Slc28a3)

249. Guanosine transport in via sodium (1:2) symport (GSNt5)
   Guanosine [extracellular] + 2 Sodium [extracellular] => Guanosine [cytoplasm] + 2 Sodium [cytoplasm]
   Genes: Slc28a3

250. Gulonolactone endoplasmic reticular transport (GULLACter)
   L-Gulono-1;4-lactone [cytoplasm] => L-Gulono-1;4-lactone [endoplasmic_reticulum]

251. L-gulonate endoplasmic reticular export (GULNter)
   L-Gulonate [endoplasmic_reticulum] => L-Gulonate [cytoplasm]

252. Hydrogen peroxide transport via diffusion (H2O2t)
   Hydrogen peroxide [extracellular] <=> Hydrogen peroxide [cytoplasm]

253. Hydrogen peroxide lysosomal transport via diffusion (H2O2tly)
   Hydrogen peroxide [cytoplasm] <=> Hydrogen peroxide [lysosome]

254. Hydrogen peroxide transport via diffusion, mitochondria (H2O2tm)
   Hydrogen peroxide [cytoplasm] <=> Hydrogen peroxide [mitochondrion]

255. Hydrogen peroxide nuclear transport (H2O2tn)
   Hydrogen peroxide [cytoplasm] <=> Hydrogen peroxide [nucleus]

256. Hydrogen peroxide transport via diffusion, glyoxysome (H2O2tp)
   Hydrogen peroxide [cytoplasm] <=> Hydrogen peroxide [peroxisome]

257. H2O endoplasmic reticulum transport (H2Oter)
   H2O [cytoplasm] <=> H2O [endoplasmic_reticulum]